subset_of_ecoli (Porthmeus/MeMoMe): NAD metabolism
Organism: Escherichia coli str. K-12 substr. MG1655
5 reactions and 6 genes.

reaction | equation | compartment | EC | gene rule | PMID
NMN phosphatase | ADP + H+ + NMN -> ATP + N-Ribosylnicotinamide | cytoplasm | 3.1.3.2 | 511145.12.peg.4538 | -
Purine-Nucleoside Phosphorylase | phosphate + N-Ribosylnicotinamide <-> H+ + Nicotinamide + alpha-D-Ribose 1-phosphate | cytoplasm | 2.4.2.-, 2.4.2.1 | 511145.12.peg.4532 | -
nicotinamidase | H2O + Nicotinamide -> Nicotinate + Ammonium | cytoplasm | 3.5.1.19 | 511145.12.peg.1841 | -
NAD(P) transhydrogenase (B-specific) | NAD+ + NADPH <-> NADH + NADP+ | cytoplasm | 1.6.1.1 | (511145.12.peg.1673 and 511145.12.peg.1674) or 511145.12.peg.4083 | -
NAD(P) transhydrogenase | 2 H+ [extracellular] + NADH [cytoplasm] + NADP+ [cytoplasm] -> 2 H+ [cytoplasm] + NAD+ [cytoplasm] + NADPH [cytoplasm] | several | 1.6.1.1 | (511145.12.peg.1673 and 511145.12.peg.1674) or 511145.12.peg.4083 | -